Organism: Rattus norvegicus
Category: Metabolic

Description:
A triglyceride (TG, triacylglycerol, TAG, or triacylglyceride) is an ester derived from glycerol and three fatty acids. Triglycerides are the main constituents of body fat in humans and other animals, as well as vegetable fat. They are also present in the blood to enable the bidirectional transference of adipose fat and blood glucose from the liver, and are a major component of human skin oils (Wikipedia). De novo biosynthesis of triglycerides is also known as the phosphatidic acid pathway, and it is mainly associated with the liver and adipose tissue. All membrane-localized enzymes are coloured dark green in the image. First, dihydroxyacetone phosphate (or glycerone phosphate) from glycolysis is used by the cytosolic enzyme glycerol-3-phosphate dehydrogenase [NAD(+)] to synthesize sn-glycerol 3-phosphate. Second, the mitochondrial outer membrane enzyme glycerol-3-phosphate acyltransferase esterifies an acyl-group to the sn-1 position of sn-glycerol 3-phosphate to form 1-acyl-sn-glycerol 3-phosphate (lysophosphatidic acid or LPA). The next three steps are localized to the endoplasmic reticulum membrane. The enzyme 1-acyl-sn-glycerol-3-phosphate acyltransferase converts LPA into phosphatidic acid (1,2-diacyl-sn-glycerol 3-phosphate) by esterifying an acyl-group to the sn-2 position of the glycerol backbone. Next, magnesium-dependent phosphatidate phosphatase catalyzes the conversion of phosphatidic acid into diacylglycerol. Last, the enzyme diacylglycerol O-acyltransferase synthesizes triacylglycerol from diacylglycerol and a fatty acyl-CoA.

Proteins:
Glycerol-3-phosphate dehydrogenase [NAD(+)] (Gpd1l, D3ZAP9); Glycerol-3-phosphate acyltransferase 2, mitochondrial (Gpat2, D3ZI76); 1-acylglycerol-3-phosphate O-acyltransferase 1; Lipin 2; Diacylglycerol O-acyltransferase 1 (Dgat1, Q9ERM3)

Metabolites:
Coenzyme A; DG(10:0/21:0/0:0); Decanoyl-CoA; Dihydroxyacetone phosphate; Glycerol 3-phosphate; Heneicosanoyl-CoA; Hydrogen Ion; Isoheptadecanoyl-CoA; LPA(10:0/0:0); NAD; NADH; PA(10:0/21:0); Phosphate; TG(10:0/21:0/i-17:0); Water

Steps:
1. NADH + Dihydroxyacetone phosphate + Hydrogen Ion => NAD + Glycerol 3-phosphate; enzyme: Glycerol-3-phosphate dehydrogenase [NAD(+)], cytoplasmic (Gpd1l)
2. Decanoyl-CoA + Glycerol 3-phosphate => Coenzyme A + LPA(10:0/0:0); enzyme: Glycerol-3-phosphate acyltransferase 2, mitochondrial (Gpat2)
3. Transport: LPA(10:0/0:0) [Mitochondrial Outer Membrane] => LPA(10:0/0:0) [Endoplasmic Reticulum Membrane]
4. Heneicosanoyl-CoA + LPA(10:0/0:0) => Coenzyme A + PA(10:0/21:0); enzyme: 1-acylglycerol-3-phosphate O-acyltransferase 1
5. Water + PA(10:0/21:0) => DG(10:0/21:0/0:0) + Phosphate; enzyme: Lipin 2
6. DG(10:0/21:0/0:0) + Isoheptadecanoyl-CoA => Coenzyme A + TG(10:0/21:0/i-17:0); enzyme: Diacylglycerol O-acyltransferase (Dgat1)

Linked pathways:
Glycolysis via Dihydroxyacetone phosphate

Pathway: De Novo Triacylglycerol Biosynthesis TG(10:0/21:0/i-17:0) (SMP0105024, PW106065)